AGORA2 Salmonella enterica subsp enterica serovar Agona str 51 E 09: Lipopolysaccharide biosynthesis
Organism: Salmonella enterica subsp enterica serovar Agona str 51 E 09
30 reactions and 32 genes.

- D-Arabinose 5-phosphate + Water + Phosphoenolpyruvate <-> 3-Deoxy-D-manno-octulosonate 8-phosphate + hydrogenphosphate in the cytosol. 3-deoxy-D-manno-octulosonic-acid 8-phosphate synthease, reversible (EC 2.5.1.55), encoded by SA51_RS18905.
- Water + 3-Deoxy-D-manno-octulosonate 8-phosphate -> 3-Deoxy-D-manno-2-octulosonate + hydrogenphosphate in the cytosol. 3-deoxy-manno-octulosonate-8-phosphatase (EC 3.1.3.45), encoded by SA51_RS09340.
- CTP + 3-Deoxy-D-manno-2-octulosonate -> CMP-3-deoxy-D-manno-octulosonate + Diphosphate in the cytosol. 3-deoxy-manno-octulosonate cytidylyltransferase (EC 2.7.7.38), encoded by (SA51_RS15315 or WP_000011576.1) or (SA51_RS26170 or WP_000922422.1).
- CMP-3-deoxy-D-manno-octulosonate + KDO-lipid IV(A) <-> CMP + proton + KDO(2)-lipid IV(A) in the cytosol. 3-deoxy-D-manno-octulosonic acid transferase (EC 2.4.99.13), no gene assigned.
- Dodecanoyl-ACP (n-C12:0ACP) + KDO(2)-lipid IV(A) -> acyl carrier protein + KDO(2)-lipid IV(A) with laurate in the cytosol. Endotoxin Synthesis (lauroyl transferase) (EC 2.3.1.-), encoded by SA51_RS25715 or SA51_RS16515 or WP_000163972.1 or SA51_RS09960.
- KDO(2)-lipid IV(A) with laurate + Myristoyl-ACP (n-C14:0ACP) -> acyl carrier protein + KDO(2)-lipid (A) in the cytosol. Endotoxin Synthesis (myristoyl transferase) (EC 2.3.1.-), encoded by WP_000448398.1.
- ADP-L-glycero-D-manno-heptose + KDO(2)-lipid (A) -> ADP + proton + heptosyl-kdo2-lipidA in the cytosol. heptosyltransferase I (LPS core synthesis) (EC 2.4.1.-), encoded by SA51_RS12460.
- ADP-L-glycero-D-manno-heptose + heptosyl-kdo2-lipidA -> ADP + proton + heptosyl-heptosyl-kdo2-lipidA in the cytosol. heptosyltransferase II (LPS core synthesis) (EC 2.4.1.-), encoded by SA51_RS12455.
- ATP + heptosyl-heptosyl-kdo2-lipidA -> ADP + proton + phospho-heptosyl-heptosyl-kdo2-lipidA in the cytosol. LPS heptose kinase I (LPS core synthesis) (EC 2.7.1.166), encoded by SA51_RS12500.
- ADP-L-glycero-D-manno-heptose + phospho-heptosyl-heptosyl-kdo2-lipidA -> ADP + proton + heptosyl-phospho-heptosyl-heptosyl-kdo2-lipidA in the cytosol. heptosyltransferase III (LPS core synthesis) (EC 2.4.1.-), encoded by SA51_RS12510.
- ATP + heptosyl-phospho-heptosyl-heptosyl-kdo2-lipidA -> ADP + proton + phospho-heptosyl-phospho-heptosyl-heptosyl-kdo2-lipidA in the cytosol. LPS heptose kinase II (LPS core synthesis) (EC 2.7.1.167), encoded by SA51_RS12480.
- CMP-3-deoxy-D-manno-octulosonate + phospho-heptosyl-phospho-heptosyl-heptosyl-kdo2-lipidA -> CMP + proton + kdo-phospho-heptosyl-phospho-heptosyl-heptosyl-kdo2-lipidA in the cytosol. 3-deoxy-D-manno-octulosonic acid transferase III (LPS core biosynthesis) (EC 2.4.99.12), encoded by SA51_RS12475.
- dTDP-L-rhamnose + kdo-phospho-heptosyl-phospho-heptosyl-heptosyl-kdo2-lipidA -> dTDP + proton + inner core oligosaccharide lipid A (E coli) in the cytosol. rhamnosyltransferase I (LPS core biosynthesis) (EC 2.4.1.-), no gene assigned.
- inner core oligosaccharide lipid A (E coli) + UDPglucose -> glucosyl-inner core oligosaccharide lipid A + proton + UDP in the cytosol. glucosyltransferase I (LPS core synthesis) (EC 2.4.1.-), encoded by SA51_RS12505.
- glucosyl-inner core oligosaccharide lipid A + UDPglucose -> galactosyl-glucosyl-inner core oligosaccharide lipid A + proton + UDP in the cytosol. galactosyltransferase I (LPS core synthesis) (EC 2.4.1.-), encoded by SA51_RS12495.
- galactosyl-glucosyl-inner core oligosaccharide lipid A + UDPglucose -> glucosyl-galactosyl-glucosyl-inner core oligosaccharide lipid A + proton + UDP in the cytosol. glucosyltransferase II (LPS core synthesis) (EC 2.4.1.-), no gene assigned.
- glucosyl-galactosyl-glucosyl-inner core oligosaccharide lipid A + UDPglucose -> glucosyl-glucosyl-galactosyl-glucosyl-inner core oligosaccharide lipid A + proton + UDP in the cytosol. glucosyltransferase III (LPS core synthesis) (EC 2.4.1.-), no gene assigned.
- ADP-L-glycero-D-manno-heptose + glucosyl-glucosyl-galactosyl-glucosyl-inner core oligosaccharide lipid A -> ADP + core oligosaccharide lipid A + proton in the cytosol. heptosyltransferase IV (LPS core synthesis) (EC 2.4.1.56), encoded by SA51_RS12470.
- CMP-3-deoxy-D-manno-octulosonate + 2,3,23-Tetrakis(beta-hydroxymyristoyl)-D-glucosaminyl-1,6-beta-D-glucosamine 1,4-bisphosphate -> CMP + proton + KDO-lipid IV(A) in the cytosol. 3-deoxy-D-manno-octulosonic acid transferase (EC 2.4.99.12), no gene assigned.
- Sedoheptulose 7-phosphate <-> D-Glycero-D-manno-heptose 7-phosphate in the cytosol. sedoheptulose 7-phosphate isomerase (reversible) (EC 5.3.1.-), no gene assigned.
- ATP + D-Glycero-D-manno-heptose 7-phosphate -> ADP + D-Glycero-D-manno-heptose 1,7-bisphosphate + proton in the cytosol. D-glycero-D-manno-heptose 7-phosphate kinase (EC 2.7.1.167, 2.7.7.70), no gene assigned.
- D-Glycero-D-manno-heptose 1,7-bisphosphate + Water -> D-Glycero-D-manno-heptose 1-phosphate + hydrogenphosphate in the cytosol. D-glycero-D-manno-heptose 1,7-bisphosphate phosphatase (EC 3.1.3.82, 3.1.3.83), encoded by SA51_RS26045 or WP_000830109.1.
- ATP + D-Glycero-D-manno-heptose 1-phosphate + proton -> ADP-D-glycero-D-manno-heptose + Diphosphate in the cytosol. D-glycero-D-manno-hepose 1-phosphate adenyltransferase (EC 2.7.1.167, 2.7.7.70), no gene assigned.
- ADP-D-glycero-D-manno-heptose -> ADP-L-glycero-D-manno-heptose in the cytosol. ADP-D-glycero-D-manno-heptose epimerase (EC 5.1.3.20), encoded by SA51_RS12450.
- dTDP-4-dehydro-6-deoxy-L-mannose(2-) + proton + Nicotinamide adenine dinucleotide phosphate - reduced <-> dTDP-L-rhamnose + Nicotinamide adenine dinucleotide phosphate in the cytosol. dTDP-4-dehydrorhamnose reductase, reversible (EC 1.1.1.133), encoded by SA51_RS12190 or SA51_RS12190.
- Water + UDP-3-O-(3-hydroxytetradecanoyl)-N-acetylglucosamine -> Acetate + UDP-3-O-(3-hydroxytetradecanoyl)-D-glucosamine in the cytosol. UDP-3-O-acetylglucosamine deacetylase (EC 3.5.1.108), encoded by SA51_RS19735 or WP_000595487.1.
- (R)-3-Hydroxytetradecanoyl-[acyl-carrier protein] + UDP-3-O-(3-hydroxytetradecanoyl)-D-glucosamine -> acyl carrier protein + proton + UDP-2,3-bis(3-hydroxytetradecanoyl)glucosamine in the cytosol. UDP-3-O-(3-hydroxymyristoyl)glucosamine acyltransferase (EC 2.3.1.191), encoded by SA51_RS26150.
- 2,3-Bis(3-hydroxytetradecanoyl)-beta-D-glucosaminyl 1-phosphate + UDP-2,3-bis(3-hydroxytetradecanoyl)glucosamine -> proton + Lipid A Disaccharide + UDP in the cytosol. Lipid A disaccaride synthase (EC 2.4.1.182), encoded by SA51_RS26135 or WP_000741214.1.
- ATP + Lipid A Disaccharide -> ADP + proton + 2,3,23-Tetrakis(beta-hydroxymyristoyl)-D-glucosaminyl-1,6-beta-D-glucosamine 1,4-bisphosphate in the cytosol. Tetraacyldisaccharide 4kinase (EC 2.7.1.130), encoded by SA51_RS15300 or WP_000561696.1.
- Water + UDP-2,3-bis(3-hydroxytetradecanoyl)glucosamine -> 2 proton + 2,3-Bis(3-hydroxytetradecanoyl)-beta-D-glucosaminyl 1-phosphate + UMP in the cytosol. UDP-sugar hydrolase (EC 3.6.1.45), encoded by SA51_RS13410.

Genes: SA51_RS12450, SA51_RS25715, SA51_RS16515, WP_000163972.1, SA51_RS09960, WP_000448398.1, SA51_RS12495, SA51_RS12505, SA51_RS26045, WP_000830109.1, SA51_RS12500, SA51_RS12480, SA51_RS12460, SA51_RS12455, SA51_RS12510, SA51_RS12470, SA51_RS15315, WP_000011576.1, SA51_RS26170, WP_000922422.1, SA51_RS09340, SA51_RS18905, SA51_RS26135, WP_000741214.1, SA51_RS12475, SA51_RS12190, SA51_RS15300, WP_000561696.1, SA51_RS26150, SA51_RS19735, WP_000595487.1, SA51_RS13410